Exchange and demand reactions in Oscillospiraceae bacterium
Subsystem of 1898205.8 (emmamglass/ProbioticsAndWomensHealth), a genome-scale metabolic model of Oscillospiraceae bacterium. It holds 48 reactions.

Boundary reactions, extracellular, both ways: L-Histidine; Cytidine; L-Tryptophan; Adenosine; BIOT; L-Leucine; Nitrite; L-Phenylalanine; Mg; L-Glutamate; L-Valine; Mn2+; Thiamin; K+; Phosphate; Pyridoxol; L-Tyrosine; Trithionate; Cl-; Na+; Thyminose; Nicotinamide; Nitrate; Ca2+; Fe2+; L-Methionine; L-Cysteine; PAN; Co2+; Riboflavin; L-Proline; Folate; D-mannose-6-phosphate; H+; H2O; Ubiquinol-8; L-Alanine; L-Arginine; L-Asparagine; L-Aspartate; L-Glutamine; Glycine; L-Isoleucine; L-Lysine; L-Serine; L-Threonine; D-Glucose.
Boundary reactions, cytosol, leaves the system: Biomass.